Cardiolipin Biosynthesis CL(a-13:0/i-19:0/a-15:0/a-17:0) (SMP0047552, PW048458)

Organism: Homo sapiens
Category: Disease

Reactions and transport
1. NADH + Dihydroxyacetone phosphate + Hydrogen Ion => NAD + Glycerol 3-phosphate; catalysed by Glycerol-3-phosphate dehydrogenase [NAD(+)], cytoplasmic (GPD1)
2. Anteisotridecanoyl-CoA + Glycerol 3-phosphate => Coenzyme A + LPA(a-13:0/0:0); catalysed by Glycerol-3-phosphate acyltransferase 1, mitochondrial (GPAM)
3. LPA(a-13:0/0:0) + Isononadecanoyl-CoA => Coenzyme A + PA(a-13:0/i-19:0); catalysed by 1-acyl-sn-glycerol-3-phosphate acyltransferase epsilon (AGPAT5)
4. Cytidine triphosphate + PA(a-13:0/i-19:0) => CDP-DG(a-13:0/i-19:0) + Pyrophosphate; catalysed by Phosphatidate cytidylyltransferase 2 (CDS2); EC 2.7.7.41
5. CDP-DG(a-13:0/i-19:0) + Glycerol 3-phosphate => Cytidine monophosphate + PGP(a-13:0/i-19:0); catalysed by CDP-diacylglycerol--glycerol-3-phosphate 3-phosphatidyltransferase, mitochondrial (PGS1); EC 2.7.8.5
6. Water + PGP(a-13:0/i-19:0) => PG(a-13:0/i-19:0) + Phosphate; catalysed by Phosphatidylglycerophosphatase and protein-tyrosine phosphatase 1 (PTPMT1)
7. PG(a-13:0/i-19:0) + CDP-DG(a-15:0/a-17:0) => Cytidine monophosphate + CL(a-13:0/i-19:0/a-15:0/a-17:0); catalysed by Cardiolipin synthase (CRLS1)

Linked pathways
Glycolysis via Dihydroxyacetone phosphate

Proteins
Phosphatidate cytidylyltransferase 2 (CDS2, O95674); Cardiolipin synthase (CRLS1, Q9UJA2); CDP-diacylglycerol--glycerol-3-phosphate 3-phosphatidyltransferase, mitochondrial (PGS1, Q32NB8); Glycerol-3-phosphate acyltransferase 1, mitochondrial (GPAM, Q9HCL2); Glycerol-3-phosphate dehydrogenase [NAD(+)], cytoplasmic (GPD1, P21695); Phosphatidylglycerophosphatase and protein-tyrosine phosphatase 1 (PTPMT1, Q8WUK0); 1-acyl-sn-glycerol-3-phosphate acyltransferase epsilon (AGPAT5, Q9NUQ2)

Metabolites
Anteisotridecanoyl-CoA; CDP-DG(a-13:0/i-19:0); CDP-DG(a-15:0/a-17:0); CL(a-13:0/i-19:0/a-15:0/a-17:0); Coenzyme A; Cytidine monophosphate; Cytidine triphosphate; Dihydroxyacetone phosphate; Glycerol 3-phosphate; Hydrogen Ion; Isononadecanoyl-CoA; LPA(a-13:0/0:0); NAD; NADH; PA(a-13:0/i-19:0); PG(a-13:0/i-19:0); PGP(a-13:0/i-19:0); Phosphate; Pyrophosphate; Water

Description
Cardiolipin (CL) is an important component of the inner mitochondrial membrane where it constitutes about 20% of the total lipid composition. It is essential for the optimal function of numerous enzymes that are involved in mitochondrial energy metabolism. (Wikipedia) Cardiolipin biosynthesis occurs mainly in the mitochondria, but there also exists an alternative synthesis route for CDP-diacylglycerol that takes place in the endoplasmic reticulum. This second route may supplement this pathway. All membrane-localized enzymes are coloured dark green in the image. First, dihydroxyacetone phosphate (or glycerone phosphate) from glycolysis is used by the cytosolic enzyme glycerol-3-phosphate dehydrogenase [NAD(+)] to synthesize sn-glycerol 3-phosphate. Second, the mitochondrial outer membrane enzyme glycerol-3-phosphate acyltransferase esterifies an acyl-group to the sn-1 position of sn-glycerol 3-phosphate to form 1-acyl-sn-glycerol 3-phosphate (lysophosphatidic acid or LPA). Third, the enzyme 1-acyl-sn-glycerol-3-phosphate acyltransferase converts LPA into phosphatidic acid (PA or 1,2-diacyl-sn-glycerol 3-phosphate) by esterifying an acyl-group to the sn-2 position of the glycerol backbone. PA is then transferred to the inner mitochondrial membrane to continue cardiolipin synthesis. Fourth, magnesium-dependent phosphatidate cytidylyltransferase catalyzes the conversion of PA into CDP-diacylglycerol. Fifth, CDP-diacylglycerol--glycerol-3-phosphate 3-phosphatidyltransferase synthesizes phosphatidylglycerophosphate (PGP). Sixth, phosphatidylglycerophosphatase and protein-tyrosine phosphatase dephosphorylates PGP to form phosphatidylglycerol (PG). Last, cardiolipin synthase catalyzes the synthesis of cardiolipin by transferring a phosphatidyl group from a second CDP-diacylglycerol to PG. It requires a divalent metal cation cofactor. Newly synthesized cardiolipins undergo remodeling, a process carried out by the enzyme tafazzin. A mutated tafazzin gene disrupts this post-synthetic remodeling and causes Barth syndrome (BTHS), an X-linked human disease (PMID: 16973164). BTHS patients seem to lack acyl specificity and consequently, many potential cardiolipin species can exist (PMID: 16226238).

References
PMID 16678169, PMID 21173190, PMID 22409430, PMID 18238778, PMID 16460752, PMID 24549054, PMID 7772607, PMID 14702039, PMID 17974005